Cofactor Metabolism in Mycobacterium tuberculosis
Subsystem of Mycobacterium tuberculosis iNJ661v (igemuoftATG/fba-database), a genome-scale metabolic model of Mycobacterium tuberculosis. It holds 58 reactions and 43 genes.

reaction | equation | compartment | EC | gene rule | PMID
4HTHRS: 4 Hydroxy L threonine synthase | H2O + O-Phospho-4-hydroxy-L-threonine -> Phosphate + 4-Hydroxy-L-threonine | cytosol | 4.2.3, 4.2.3.1 | thrC [Rv1295] | -
ACBIPGT: Adenosyl cobinamide phosphate guanyltransferase | Adenosyl-cobinamide-phosphate + GTP + H -> Diphosphate + Adenosine-GDP-cobinamide | cytosol | 2.7.7.62 | cobU [Rv0254c] | -
ADCPS1: adenosylcobinamide phosphate synthase | ATP + 1-Aminopropan-2-ol + adenosyl-cobyric-acid -> Adenosyl-cobinamide + H + ADP + Phosphate | cytosol | 6.3.1.10 | cobD [Rv2236c] | -
AHMMPS: 4 amino 5 hydroxymethyl 2 methylpyrimidine synthetase | 2 H + 5-amino-1-5-phospho-D-ribosyl-imidazole -> Phosphate + 4-Amino-5-hydroxymethyl-2-methylpyrimidine + Glycolaldehyde | cytosol | - | thiC [Rv0423c] | -
HMPK1: hydroxymethylpyrimidine kinase ATP | 4-Amino-5-hydroxymethyl-2-methylpyrimidine + ATP -> H + 4-Amino-2-methyl-5-phosphomethylpyrimidine + ADP | cytosol | 2.7.1.49 | thiD [Rv0422c] | -
HMPK2: hydroxymethylpyrimidine kinase CTP | CTP + 4-Amino-5-hydroxymethyl-2-methylpyrimidine -> CDP + 4-Amino-2-methyl-5-phosphomethylpyrimidine + H | cytosol | - | thiD [Rv0422c] | -
HMPK3: hydroxymethylpyrimidine kinase UTP | UTP + 4-Amino-5-hydroxymethyl-2-methylpyrimidine -> UDP + 4-Amino-2-methyl-5-phosphomethylpyrimidine + H | cytosol | - | thiD [Rv0422c] | -
HMPK4: hydroxymethylpyrimidine kinase GTP | GTP + 4-Amino-5-hydroxymethyl-2-methylpyrimidine -> 4-Amino-2-methyl-5-phosphomethylpyrimidine + GDP + H | cytosol | - | thiD [Rv0422c] | -
ALATRS: Alanyl tRNA synthetase | tRNA-Ala + ATP + L-Alanine -> Diphosphate + AMP + L-Alanyl-tRNA-Ala | cytosol | 6.1.1.7 | gltS [Rv2992c] | -
DB4PS: 3 4 Dihydroxy 2 butanone 4 phosphate synthase | D-Ribulose-5-phosphate -> 3-4-dihydroxy-2-butanone-4-phosphate + H + Formate | cytosol | 4.1.99.12 | - | -
FTHFL: formate tetrahydrofolate ligase | Formate + ATP + 5-6-7-8-Tetrahydrofolate <-> ADP + Phosphate + 10-Formyltetrahydrofolate | cytosol | - | - | -
FMETTRS: Methionyl tRNA formyltransferase | 10-Formyltetrahydrofolate + L-Methionyl-tRNA-Met -> H + N-Formylmethionyl-tRNA + 5-6-7-8-Tetrahydrofolate | cytosol | 2.1.2.9 | fmt [Rv1406] | -
FOLR2: folate reductase | Nicotinamide-adenine-dinucleotide-phosphate-reduced + Folate -> Nicotinamide-adenine-dinucleotide-phosphate + 7-8-Dihydrofolate | cytosol | 1.5.1.3 | dfrA [Rv2763c] | -
FOMETR: aminomethyltransferase | 5-Formyltetrahydrofolate + H <-> H2O + 5-10-Methenyltetrahydrofolate | cytosol | - | gcvT [Rv2211c] | -
MTHFD2: methylenetetrahydrofolate dehydrogenase NAD | 5-10-Methylenetetrahydrofolate + Nicotinamide-adenine-dinucleotide <-> Nicotinamide-adenine-dinucleotide-reduced + 5-10-Methenyltetrahydrofolate | cytosol | 1.5.1.15 | folD [Rv3356c] | -
CYRDAR: cob II yrinic acid a c diamide reductase | 2 Cob-II-yrinate-a-c-diamide + Nicotinamide-adenine-dinucleotide-reduced -> 2 Cob-I-yrinate-a-c-diamide + Nicotinamide-adenine-dinucleotide + H | cytosol | - | Rv0306 | -
CYRDAAT: cob I yrinic acid a c diamide adenosyltransferase | Cob-I-yrinate-a-c-diamide + ATP + H -> Inorganic-triphosphate + Adenosyl-cobyrinate-diamide | cytosol | 2.5.1.17 | cobO [Rv2849c] | -
E4PD: Erythrose 4 phosphate dehydrogenase | H2O + D-Erythrose-4-phosphate + Nicotinamide-adenine-dinucleotide <-> 4-Phospho-D-erythronate + 2 H + Nicotinamide-adenine-dinucleotide-reduced | cytosol | 1.2.1.72 | - | -
PERD: Erythronate 4 phosphate 4per dehydrogenase | 4-Phospho-D-erythronate + Nicotinamide-adenine-dinucleotide <-> 2-Oxo-3-hydroxy-4-phosphobutanoate + Nicotinamide-adenine-dinucleotide-reduced + H | cytosol | 1.1.1.290 | - | -
DMPPS: 1 hydroxy 2 methyl 2 E butenyl 4 diphosphate reductase dmpp | 1-hydroxy-2-methyl-2-E-butenyl-4-diphosphate + H + Nicotinamide-adenine-dinucleotide-reduced -> H2O + Dimethylallyl-diphosphate + Nicotinamide-adenine-dinucleotide | cytosol | 1.17.1.2 | - | -
DMATT: dimethylallyltranstransferase | Dimethylallyl-diphosphate + Isopentenyl-diphosphate -> Diphosphate + Geranyl-diphosphate | cytosol | 2.5.1.1 | idsA1 [Rv3398c] | -
G3PD1: glycerol 3 phosphate dehydrogenase NAD | Glycerol-3-phosphate + Nicotinamide-adenine-dinucleotide <-> Nicotinamide-adenine-dinucleotide-reduced + Dihydroxyacetone-phosphate + H | cytosol | 1.1.1.8, 1.1.1.94 | gpdA1 [Rv0564c]  or  glpD1 [Rv2249c]  or  gpdA2 [Rv2982c]  or  glpD2 [Rv3302c] | -
NTRIR2x: nitrite Reductase NADH | 5 H + 3 Nicotinamide-adenine-dinucleotide-reduced + Nitrite -> 2 H2O + 3 Nicotinamide-adenine-dinucleotide + Ammonium | cytosol | 1.7.1.15, 1.7.1.4 | nirB [Rv0252]  and  nirD [Rv0253]  and  sirA [Rv2391] | -
SHCHD2: sirohydrochlorin dehydrogenase NAD | dihydrosirohydrochlorin + Nicotinamide-adenine-dinucleotide -> Nicotinamide-adenine-dinucleotide-reduced + H + sirohydrochlorin | cytosol | 1.3.1.76 | cysG [Rv2847c] | -
NTRIRx: nitrite reductase NADH | 4 H + 3 Nicotinamide-adenine-dinucleotide-reduced + Nitrite -> H2O + Ammonium-hydroxide + 3 Nicotinamide-adenine-dinucleotide | cytosol | - | nirB [Rv0252]  and  nirD [Rv0253]  and  sirA [Rv2391] | -
SHCHD3: sirohydrochlorin dehydrogenase NAD | Nicotinamide-adenine-dinucleotide + Precorrin-2 -> Nicotinamide-adenine-dinucleotide-reduced + sirohydrochlorin-2 + H | cytosol | - | cysG [Rv2847c] | -
SHCHF2: sirohydrochlorin ferrochetalase | Fe2 + sirohydrochlorin-2 -> Siroheme + 2 H | cytosol | - | cysG [Rv2847c] | -
FTHFCL: 5 formethyltetrahydrofolate cyclo ligase | 5-Formyltetrahydrofolate + ATP -> Phosphate + 5-10-Methenyltetrahydrofolate + ADP | cytosol | 6.3.3.2 | - | -
GTPCII2: GTP cyclohydrolase II 25drapp | 3 H2O + GTP -> Diphosphate + 2-5-Diamino-6-ribosylamino-4-3H-pyrimidinone-5-phosphate + Formate + 2 H | cytosol | 3.5.4.25 | - | -
MPML: Mg protoporphyrin IX magnesium lyase | H2O + ATP + Protoporphyrin + magnesium <-> Magnesium-protoporphyrin + 3 H + ADP + Phosphate | cytosol | 6.6.1.1 | Rv0958 | -
NO3R1: Nitrate reductase Ubiquinol 8 | Nitrate [cytosol] + Ubiquinol-8 [cytosol] + 2 H [cytosol] -> H2O [cytosol] + 2 H [extracellular space] + Ubiquinone-8 [cytosol] + Nitrite [cytosol] | several | - | narG [Rv1161]  and  narH [Rv1162]  and  narJ [Rv1163]  and  narI [Rv1164] | -
NTRIRy: nitrite reductase NADPH | 3 Nicotinamide-adenine-dinucleotide-phosphate-reduced + 4 H + Nitrite -> H2O + 3 Nicotinamide-adenine-dinucleotide-phosphate + Ammonium-hydroxide | cytosol | 1.7.1.4 | nirB [Rv0252]  and  nirD [Rv0253]  and  sirA [Rv2391] | -
NO3R2: Nitrate reductase Menaquinol 8 | Nitrate [cytosol] + 2 H [cytosol] + Menaquinol-8 [cytosol] -> Nitrite [cytosol] + H2O [cytosol] + Menaquinone-8 [cytosol] + 2 H [extracellular space] | several | - | narG [Rv1161]  and  narH [Rv1162]  and  narJ [Rv1163]  and  narI [Rv1164] | -
OCTDPS: Octaprenyl pyrophosphate synthase | 5 Isopentenyl-diphosphate + Farnesyl-diphosphate -> 5 Diphosphate + all-trans-Octaprenyl-diphosphate | cytosol | 2.5.1.90 | - | -
PC20M: precorrin 2 C20 methyltransferase | S-Adenosyl-L-methionine + dihydrosirohydrochlorin -> S-Adenosyl-L-homocysteine + Precorrin-3-A + H | cytosol | 2.1.1.130 | cobIJ [Rv2066] | -
R05217: Precorrin 3A Oxygen Precorrin 3B | 0.5 O2 + Precorrin-3-A + H -> Precorrin-3B | cytosol | - | cobG [Rv2064] | -
PC17M: precorrin 3B C17 methyltransferase | S-Adenosyl-L-methionine + Precorrin-3B -> S-Adenosyl-L-homocysteine + Precorrin-4 + 3 H | cytosol | 2.1.1.131 | cobIJ [Rv2066] | -
PC11M: precorrin 4 C11 methyltransferase | S-Adenosyl-L-methionine + Precorrin-4 -> S-Adenosyl-L-homocysteine + Precorrin-5 + H | cytosol | 2.1.1.133 | cobM [Rv2071c] | -
R05219: Precorrin 5 Precorrin 6X | H2O + Precorrin-5 + S-Adenosyl-L-methionine -> Precorrin-6A + H + Acetate + S-Adenosyl-L-homocysteine | cytosol | 2.1.1.152 | - | -
PC6AR: precorrin 6A reductase | Nicotinamide-adenine-dinucleotide-phosphate-reduced + Precorrin-6A + H -> Precorrin-6B + Nicotinamide-adenine-dinucleotide-phosphate | cytosol | 1.3.1.54 | cobK [Rv2070c] | -
PC6YM: precorrin 6Y C5 15 methyltransferase decarboxylating | Precorrin-6B + 2 S-Adenosyl-L-methionine -> Precorrin-8 + CO2 + 2 H + 2 S-Adenosyl-L-homocysteine | cytosol | 2.1.1.132 | cobL [Rv2072c] | -
PC8XM: precorrin 8X methylmutase | Precorrin-8 + H -> Hydrogenobyrinate | cytosol | 5.4.99.61 | cobH [Rv2065] | -
R05224: Hydrogenobyrinate  Hydrogenobyrinate a c diamide | H2O + 2 ATP + Hydrogenobyrinate + 2 L-Glutamine -> 2 L-Glutamate + Diphosphate + H + 2 ADP + Hydrogenobyrinate-a-c-diamide | cytosol | - | cobB [Rv2848c] | -
GLUTRS: Glutamyl tRNA synthetase | L-Glutamate + ATP + tRNA-Glu -> Diphosphate + AMP + L-Glutamyl-tRNA-Glu | cytosol | 6.1.1, 6.1.1.17, 6.1.1.24 | gltS [Rv2992c] | -
GLUTRR: glutamyl tRNA reductase | Nicotinamide-adenine-dinucleotide-phosphate-reduced + H + L-Glutamyl-tRNA-Glu -> Nicotinamide-adenine-dinucleotide-phosphate + L-Glutamate-1-semialdehyde + tRNA-Glu | cytosol | 1.2.1.70 | hemA [Rv0509] | -
PMDPHT: pyrimidine phosphatase | H2O + 5-Amino-6-5-phosphoribitylamino-uracil -> 4-1-D-Ribitylamino-5-aminouracil + Phosphate | cytosol | 3.1.3.-, 3.1.3.104 | - | -
PNCDC: pantothenoylcysteine decarboxylase | N-Pantothenoylcysteine + H -> Pantetheine + CO2 | cytosol | 4.1.1.30 | coaA [Rv1092c] | -
PPNCL: phosphopantothenate cysteine ligase | CTP + D-4-Phosphopantothenate + L-Cysteine -> Phosphate + CDP + N-R-4-Phosphopantothenoyl-L-cysteine + H | cytosol | 6.3.2.5 | dfp [Rv1391] | -
PPNCL3: phosphopantothenate cysteine ligase | ATP + D-4-Phosphopantothenate + L-Cysteine -> Diphosphate + N-R-4-Phosphopantothenoyl-L-cysteine + H + AMP | cytosol | 6.3.2, 6.3.2.5 | dfp [Rv1391] | -
PYDXNO: pyridoxine oxidase | Pyridoxine + O2 <-> Pyridoxal + Hydrogen-peroxide | cytosol | 1.1.3.12, 1.4.3.5 | pdxH [Rv2607] | -
PYDXO: pyridoxal oxidase | 0.5 O2 + 2 H2O + Pyridoxal + Ammonium <-> 2 Hydrogen-peroxide + Pyridoxamine | cytosol | 1.4.3.5 | pdxH [Rv2607] | -
RZ5PP: alpha ribazole 5 phosphate phosphatase | N1-5-Phospho-alpha-D-ribosyl-5-6-dimethylbenzimidazole + H2O -> Phosphate + N1-alpha-D-ribosyl-5-6-dimethylbenzimidazole | cytosol | 3.1.3.73 | Rv3113 | -
SHCHCS: 2 succinyl 6 hydroxy 2 4 cyclohexadiene 1 carboxylate synthase | Isochorismate + Succinic-semialdehyde -> 2-Succinyl-6-hydroxy-2-4-cyclohexadiene-1-carboxylate + Pyruvate | cytosol | - | menD [Rv0555] | -
SPODM: superoxide dismutase | 2 H + 2 Superoxide-anion -> Hydrogen-peroxide + O2 | cytosol | 1.15.1.1 | katG [Rv1908c]  or  sodA [Rv3846]  or  sodC [Rv0432] | -
THMDP: thiamin diphosphatase | Thiamine-diphosphate + 2 H2O -> Thiamin + 2 Phosphate + H | cytosol | 3.1.3.2 | Rv3113 | -
TMN: thiaminase | Thiamin + H2O -> 4-Methyl-5-2-hydroxyethyl-thiazole + 4-Amino-5-hydroxymethyl-2-methylpyrimidine + H | cytosol | 3.5.99.2 | - | -
UDCPDPS: Undecaprenyl diphosphate synthase | 8 Isopentenyl-diphosphate + Farnesyl-diphosphate -> Undecaprenyl-diphosphate + 8 Diphosphate | cytosol | 2.5.1, 2.5.1.31, 2.5.1. | - | -
UDCPDP: undecaprenyl diphosphatase | Undecaprenyl-diphosphate + H2O -> Phosphate + H + Undecaprenyl-phosphate | cytosol | - | Rv2136c | -